Fructose and mannose metabolism in Rhodothermus marinus DSM 4252
Subsystem of KBase model GCF_000024845.1, a genome-scale metabolic model of Rhodothermus marinus DSM 4252. It holds 4 reactions and 4 genes.
The model file names no subsystems; reactions are grouped by the subsystem or pathway that their identifiers have in BiGG, VMH, KEGG or MetaCyc, so a group may be only a fragment of its pathway.

1. ATP:L-rhamnulose 1-phosphotransferase (rxn02161_c0), EC 2.7.1.5
   ATP + L-Rhamnulose ⇌ ADP + H+ + L-Rhamnulose 1-phosphate  (cytosol)
   Genes: RMAR_RS03470
   KEGG R03014

2. L-Rhamnulose-1-phosphate lactaldehyde-lyase (rxn01621_c0), EC 4.1.2.19
   L-Rhamnulose 1-phosphate ⇌ Glycerone-phosphate + L-Lactaldehyde  (cytosol)
   Genes: RMAR_RS03475
   KEGG R02263

3. D-Mannose 6-phosphate 1,6-phosphomutase (rxn01329_c0), EC 5.4.2.8
   D-mannose-6-phosphate ⇌ D-Mannose1-phosphate  (cytosol)
   Genes: RMAR_RS08875
   KEGG R01818

4. GDP:D-mannose-1-phosphate guanylyltransferase (rxn00640_c0), EC 2.7.7.22
   GDP + D-Mannose1-phosphate ⇌ Phosphate + GDP-mannose  (cytosol)
   Genes: RMAR_RS04405
   KEGG R00883